One subsystem of iYLI647 (erik40021/Modeling_iGEM), a genome-scale metabolic model of an organism or community that the file does not name: 25 reactions.

- 2_Oxoglutarate + L_Isoleucine <=> L_Glutamate + S 3 Methyl 2 oxopentanoate in the mitochondrion. isoleucine transaminase mitochondrial (EC 2.6.1.42), no gene assigned.
- 2_Oxoglutarate + L_Leucine <=> L_Glutamate + 4 Methyl 2 oxopentanoate in the mitochondrion. leucine transaminase mitochondrial (EC 2.6.1.42, 2.6.1.6, 2.6.1.67), no gene assigned.
- ATP + L_Isoleucine + tRNA Ile => AMP + Diphosphate + L Isoleucyl tRNA Ile in the cytoplasm. Isoleucyl tRNA synthetase (EC 6.1.1.5), no gene assigned.
- ATP + L_Isoleucine + tRNA Ile => AMP + Diphosphate + L Isoleucyl tRNA Ile in the mitochondrion. isoleucyl tRNA synthetase mitochondrial (EC 6.1.1.5), no gene assigned.
- ATP + L_Leucine + tRNA Leu => AMP + Diphosphate + L Leucyl tRNA Leu in the cytoplasm. Leucyl tRNA synthetase (EC 6.1.1.4), no gene assigned.
- ATP + L_Leucine + tRNA Leu => AMP + Diphosphate + L Leucyl tRNA Leu in the mitochondrion. leucyl tRNA synthetase mitochondrial (EC 6.1.1.4), no gene assigned.
- H + 3 Carboxy 4 methyl 2 oxopentanoate => CO2 + 4 Methyl 2 oxopentanoate in the mitochondrion. 2 oxo 4 methyl 3 carboxypentanoate decarboxylation (EC 1.1.1.85), no gene assigned.
- H + Pyruvate + 2_Oxobutanoate => CO2 + S 2 Aceto 2 hydroxybutanoate in the mitochondrion. 2 aceto 2 hydroxybutanoate synthase mitochondrial (EC 2.2.1.6), no gene assigned.
- H + Nicotinamide adenine dinucleotide phosphate reduced + S 2 Aceto 2 hydroxybutanoate => NADP+ + R 2 3 Dihydroxy 3 methylpentanoate in the mitochondrion. ketol acid reductoisomerase 2 Aceto 2 hydroxybutanoate mitochondrial (EC 1.1.1.86), no gene assigned.
- R 2 3 Dihydroxy 3 methylpentanoate => H2O + S 3 Methyl 2 oxopentanoate in the mitochondrion. dihydroxy acid dehydratase 2 3 dihydroxy 3 methylpentanoate mitochondrial (EC 4.2.1.9), no gene assigned.
- H + 2 Pyruvate => CO2 + S 2 Acetolactate in the mitochondrion. acetolactate synthase mitochondrial (EC 2.2.1.6), no gene assigned.
- H + Nicotinamide adenine dinucleotide phosphate reduced + S 2 Acetolactate => NADP+ + R 2 3 Dihydroxy 3 methylbutanoate in the mitochondrion. acetohydroxy acid isomeroreductase mitochondrial (EC 1.1.1.383, 1.1.1.86), no gene assigned.
- R 2 3 Dihydroxy 3 methylbutanoate => H2O + 3 Methyl 2 oxobutanoate in the mitochondrion. dihydroxy acid dehydratase 2 3 dihydroxy 3 methylbutanoate mitochondrial (EC 4.2.1.9), no gene assigned.
- H2O + Acetyl_CoA + 3 Methyl 2 oxobutanoate => H + Coenzyme_A + 3 Carboxy 3 hydroxy 4 methylpentanoate in the mitochondrion. 2 isopropylmalate synthase mitochondrial (EC 2.3.3.13), no gene assigned.
- 2_Oxoglutarate + L_Isoleucine <=> L_Glutamate + S 3 Methyl 2 oxopentanoate in the cytoplasm. isoleucine transaminase (EC 2.6.1.42), no gene assigned.
- 2_Oxoglutarate + L_Leucine <=> L_Glutamate + 4 Methyl 2 oxopentanoate in the cytoplasm. leucine transaminase (EC 2.6.1.42, 2.6.1.6, 2.6.1.67), no gene assigned.
- 2_Oxoglutarate + L_Valine <=> L_Glutamate + 3 Methyl 2 oxobutanoate in the cytoplasm. valine transaminase (EC 2.6.1.42, 2.6.1.6), no gene assigned.
- H2O + Acetyl_CoA + 3 Methyl 2 oxobutanoate => H + Coenzyme_A + 3 Carboxy 3 hydroxy 4 methylpentanoate in the cytoplasm. 2 isopropylmalate synthase (EC 2.3.3.13), no gene assigned.
- H2O + 2_Isopropylmaleate <=> 3 Carboxy 3 hydroxy 4 methylpentanoate in the cytoplasm. 2 isopropylmalate hydratase (EC 4.2.1.33), no gene assigned.
- NAD+ + 3 Carboxy 2 hydroxy 4 methylpentanoate => H + 3 Carboxy 4 methyl 2 oxopentanoate + Nicotinamide adenine dinucleotide reduced in the cytoplasm. 3 isopropylmalate dehydrogenase (EC 1.1.1.85), no gene assigned.
- H + 3 Carboxy 4 methyl 2 oxopentanoate => CO2 + 4 Methyl 2 oxopentanoate in the cytoplasm. 2 Oxo 4 methyl 3 carboxypentanoate decarboxylation (EC 1.1.1.85), no gene assigned.
- 3 Carboxy 2 hydroxy 4 methylpentanoate <=> H2O + 2_Isopropylmaleate in the cytoplasm. 3 isopropylmalate dehydratase (EC 4.2.1.33), no gene assigned.
- ATP + L_Valine + tRNA Val => AMP + Diphosphate + L Valyl tRNA Val in the cytoplasm. Valyl tRNA synthetase (EC 6.1.1.9), no gene assigned.
- ATP + tRNA Val + L_Valine => AMP + Diphosphate + L Valyl tRNA Val in the mitochondrion. valyl tRNA synthetase mitochondrial (EC 6.1.1.9), no gene assigned.
- Acetyl_CoA + Acetoacetate => Acetate + Acetoacetyl_CoA in the cytoplasm. Acetyl-CoA:acetoacetyl-CoA transferase (EC 2.8.3.8, 2.8.3.9), no gene assigned.

Subsystem: Valine Leucine and Isoleucine Metabolism